Generated from BioCyc Pathway/Genome Database (streppneumo/isp): genome-scale metabolic model of an organism or community that the file does not name
File metabolic-reactions.sbml in the GitHub repository streppneumo/isp.

The model has 947 reactions, 1088 metabolites and 0 genes. Metabolites by compartment: CCO-CYTOSOL 1078, CCO-IN 8, CCO-OUT 2.
The model file names no subsystems; reactions are grouped by the subsystem or pathway that their identifiers have in BiGG, VMH, KEGG or MetaCyc, so a group may be only a fragment of its pathway.

Subsystems (reactions, genes):
- Reactions with no subsystem: 213, 0
- superpathway of mycolate biosynthesis: 38, 0
- superpathway of chorismate metabolism: 30, 0
- superpathway of fatty acid biosynthesis II (plant): 30, 0
- superpathway of purine nucleotides de novo biosynthesis II: 27, 0
- tRNA charging: 19, 0
- mixed acid fermentation: 10, 0
- superpathway of branched chain amino acid biosynthesis: 10, 0
- superpathway of histidine, purine, and pyrimidine biosynthesis: 10, 0
- peptidoglycan biosynthesis I (meso-diaminopimelate containing): 10, 0
- purine nucleobases degradation I (anaerobic): 10, 0
- tRNA processing: 9, 0
- L-lysine biosynthesis I: 9, 0
- homolactic fermentation: 8, 0
- pyrimidine deoxyribonucleotides de novo biosynthesis III: 8, 0
- superpathway of phospholipid biosynthesis I (bacteria): 8, 0
- palmitoleate biosynthesis I (from (5Z)-dodec-5-enoate): 8, 0
- N10-formyl-tetrahydrofolate biosynthesis: 7, 0
- Glycolysis / Gluconeogenesis: 7, 0
- peptidoglycan biosynthesis V (beta-lactam resistance): 7, 0
- colanic acid building blocks biosynthesis: 6, 0
- palmitate biosynthesis I (animals and fungi): 6, 0
- biotin biosynthesis I: 6, 0
- glycogen degradation I: 6, 0
- flavin biosynthesis II (archaea): 6, 0
- peptidoglycan biosynthesis III (mycobacteria): 5, 0
- superpathway of N-acetylglucosamine, N-acetylmannosamine and N-acetylneuraminate degradation: 5, 0
- fluoroacetate and fluorothreonine biosynthesis: 5, 0
- superpathway of phenylethylamine degradation: 5, 0
- ppGpp biosynthesis: 5, 0
- methylerythritol phosphate pathway I: 5, 0
- NAD de novo biosynthesis II (from tryptophan): 4, 0
- superpathway of unsaturated fatty acids biosynthesis (E. coli): 4, 0
- cis-vaccenate biosynthesis: 4, 0
- Purine metabolism: 4, 0
- Triacylglycerol degradation: 4, 0
- coenzyme A biosynthesis I (prokaryotic): 4, 0
- queuosine biosynthesis: 4, 0
- oxidized GTP and dGTP detoxification: 4, 0
- lipoate salvage II: 4, 0
- superpathway of ergosterol biosynthesis I: 4, 0
- dTDP-L-rhamnose biosynthesis: 4, 0
- purine deoxyribonucleosides degradation I: 4, 0
- heme b biosynthesis II (anaerobic): 4, 0
- peptidoglycan biosynthesis II (staphylococci): 4, 0
- glycine biosynthesis II: 3, 0
- petroselinate biosynthesis: 3, 0
- adenosylcobalamin biosynthesis II (aerobic): 3, 0
- xyloglucan degradation II (exoglucanase): 3, 0
- jasmonic acid biosynthesis: 3, 0
- L-methionine biosynthesis I: 3, 0
- superpathway of methylglyoxal degradation: 3, 0
- thiamine salvage II: 3, 0
- allantoin degradation IV (anaerobic): 3, 0
- pyrimidine deoxyribonucleotides de novo biosynthesis II: 3, 0
- Pyrimidine metabolism: 3, 0
- pyrimidine deoxyribonucleosides degradation: 3, 0
- nucleoside and nucleotide degradation (archaea): 3, 0
- Phenylalanine metabolism: 3, 0
- superpathway of acetyl-CoA biosynthesis: 3, 0
- O-antigen building blocks biosynthesis (E. coli): 3, 0
- superpathway of fucose and rhamnose degradation: 3, 0
- glycogen biosynthesis I (from ADP-D-Glucose): 3, 0
- purine nucleobases degradation II (anaerobic): 3, 0
- S-methyl-5-thio-alpha-D-ribose 1-phosphate degradation II: 3, 0
- folate polyglutamylation: 3, 0
- L-arginine biosynthesis I (via L-ornithine): 3, 0
- L-valine degradation I: 3, 0
- nicotine biosynthesis: 2, 0
- noradrenaline and adrenaline degradation: 2, 0
- anhydromuropeptides recycling II: 2, 0
- biotin-carboxyl carrier protein assembly: 2, 0
- canavanine biosynthesis: 2, 0
- 4-amino-2-methyl-5-diphosphomethylpyrimidine biosynthesis: 2, 0
- superoxide radicals degradation: 2, 0
- polyisoprenoid biosynthesis (E. coli): 2, 0
- superpathway of acetate utilization and formation: 2, 0
- D-galactose degradation I (Leloir pathway): 2, 0
- adenine and adenosine salvage I: 2, 0
- pentose phosphate pathway (oxidative branch) I: 2, 0
- L-isoleucine degradation I: 2, 0
- thioredoxin pathway: 2, 0
- thiamine diphosphate biosynthesis II (Bacillus): 2, 0
- N-acetylglutaminylglutamine amide biosynthesis: 2, 0
- reductive acetyl coenzyme A pathway I (homoacetogenic bacteria): 2, 0
- superpathway of fatty acid biosynthesis initiation (E. coli): 2, 0
- L-arginine degradation VI (arginase 2 pathway): 2, 0
- myo-inositol biosynthesis: 2, 0
- chitin degradation II (Vibrio): 2, 0
- pyridine nucleotide cycling (plants): 2, 0
- C4 photosynthetic carbon assimilation cycle, NAD-ME type: 2, 0
- pseudouridine degradation: 2, 0
- L-ornithine biosynthesis II: 2, 0
- superpathway of pyrimidine deoxyribonucleotides de novo biosynthesis (E. coli): 2, 0
- L-alanine biosynthesis I: 2, 0
- 2'-deoxy-alpha-D-ribose 1-phosphate degradation: 2, 0
- pyruvate fermentation to butanol I: 2, 0
- serotonin degradation: 2, 0
- NADH repair: 2, 0
- pyruvate fermentation to butanoate: 2, 0
- superpathway of (R,R)-butanediol biosynthesis: 2, 0
- autoinducer AI-2 biosynthesis II (Vibrio): 2, 0
- lactose and galactose degradation I: 2, 0
- reactive oxygen species degradation: 2, 0
- L-alanine degradation II (to D-lactate): 2, 0
- ethanol degradation I: 2, 0
- galactitol degradation: 2, 0
- ribose phosphorylation: 2, 0
- heterolactic fermentation: 2, 0
- starch degradation III: 2, 0
- 4-hydroxy-2-nonenal detoxification: 2, 0
- glucose degradation (oxidative): 2, 0
- superpathway of phospholipid biosynthesis II (plants): 2, 0
- Citrate cycle (TCA cycle): 2, 0
- superpathay of heme b biosynthesis from glutamate: 2, 0
- L-threonine biosynthesis: 2, 0
- superpathway of seleno-compound metabolism: 2, 0
- purine nucleotides degradation II (aerobic): 2, 0
- superpathway of purines degradation in plants: 2, 0
- pyrimidine ribonucleosides salvage II: 2, 0
- L-methionine biosynthesis III: 2, 0
- peptidoglycan biosynthesis IV (Enterococcus faecium): 2, 0
- Starch and sucrose metabolism: 2, 0
- S-adenosyl-L-methionine cycle I: 2, 0
- glutathione-mediated detoxification I: 2, 0
- Calvin-Benson-Bassham cycle: 2, 0
- superpathway of pyrimidine ribonucleosides salvage: 2, 0
- L-valine degradation II: 2, 0
- Entner-Doudoroff shunt: 2, 0
- aminopropanol phosphate biosynthesis II: 2, 0
- phosphatidate metabolism, as a signaling molecule: 2, 0
- benzoyl-CoA degradation I (aerobic): 2, 0
- toxoflavin biosynthesis: 2, 0
- pyrimidine deoxyribonucleosides salvage: 2, 0
- Glycine, serine and threonine metabolism: 2, 0
- fatty acid elongation -- saturated: 2, 0
- L-cysteine biosynthesis I: 2, 0
- autoinducer AI-2 biosynthesis I: 2, 0
- 3-hydroxypropanoate cycle: 1, 0
- UMP biosynthesis II: 1, 0
- glutathione-peroxide redox reactions: 1, 0
- fatty acid beta-oxidation I: 1, 0
- actinorhodin biosynthesis: 1, 0
- Transport: 1, 0
- lipoate biosynthesis and incorporation III (Bacillus): 1, 0
- L-threonine degradation V: 1, 0
- ethylene biosynthesis I (plants): 1, 0
- L-phenylalanine degradation III: 1, 0
- lactose degradation III: 1, 0
- two-component alkanesulfonate monooxygenase: 1, 0
- pyridoxal 5'-phosphate biosynthesis II: 1, 0
- L-methionine degradation III: 1, 0
- lactose degradation II: 1, 0
- L-ascorbate degradation II (bacterial, aerobic): 1, 0
- stachyose degradation: 1, 0
- glutaminyl-tRNAgln biosynthesis via transamidation: 1, 0
- L-arabinose degradation I: 1, 0
- melibiose degradation: 1, 0
- jadomycin biosynthesis: 1, 0
- L-selenocysteine biosynthesis II (archaea and eukaryotes): 1, 0
- sucrose degradation IV (sucrose phosphorylase): 1, 0
- sulfolactate degradation III: 1, 0
- Arginine and proline metabolism: 1, 0
- aldoxime degradation: 1, 0
- L-arginine degradation V (arginine deiminase pathway): 1, 0
- thiamine diphosphate biosynthesis III (Staphylococcus): 1, 0
- lipoate biosynthesis and incorporation II: 1, 0
- L-asparagine degradation III (mammalian): 1, 0
- 5-oxo-L-proline metabolism: 1, 0
- Nicotinate and nicotinamide metabolism: 1, 0
- superpathway of hexitol degradation (bacteria): 1, 0
- lipoate salvage I: 1, 0
- pyrimidine ribonucleosides salvage I: 1, 0
- NAD salvage pathway II (PNC IV cycle): 1, 0
- (aminomethyl)phosphonate degradation: 1, 0
- lipoprotein posttranslational modification: 1, 0
- acyl-[acyl-carrier protein] thioesterase pathway: 1, 0
- Cysteine and methionine metabolism: 1, 0
- L-arginine degradation IV (arginine decarboxylase/agmatine deiminase pathway): 1, 0
- thiamine diphosphate biosynthesis I (E. coli): 1, 0
- phytate degradation I: 1, 0
- ethylene biosynthesis III (microbes): 1, 0
- L-rhamnose degradation II: 1, 0
- acetoacetate degradation (to acetyl CoA): 1, 0
- trehalose degradation I (low osmolarity): 1, 0
- superpathway of glycerol degradation to 1,3-propanediol: 1, 0
- enterobacterial common antigen biosynthesis: 1, 0
- L-lysine biosynthesis III: 1, 0
- cellulose degradation II (fungi): 1, 0
- inosine-5'-phosphate biosynthesis II: 1, 0
- spermidine biosynthesis I: 1, 0
- trehalose degradation VI (periplasmic): 1, 0
- spermine biosynthesis: 1, 0
- maltose degradation: 1, 0
- fatty acid alpha-oxidation I: 1, 0
- superpathway of polyamine biosynthesis I: 1, 0
- superpathway of coenzyme A biosynthesis III (mammals): 1, 0
- D-galactose detoxification: 1, 0
- superpathway of NAD biosynthesis in eukaryotes: 1, 0
- aspartate superpathway: 1, 0
- Glycerophospholipid metabolism: 1, 0
- stearate biosynthesis III (fungi): 1, 0
- xanthine and xanthosine salvage: 1, 0
- docosahexaenoate biosynthesis I (lower eukaryotes): 1, 0
- glucose and glucose-1-phosphate degradation: 1, 0
- retinol biosynthesis: 1, 0
- superpathway of tetrahydrofolate biosynthesis and salvage: 1, 0
- L-lysine degradation VI: 1, 0
- photorespiration: 1, 0
- L-homoserine biosynthesis: 1, 0
- L-cysteine biosynthesis III (from L-homocysteine): 1, 0
- icosapentaenoate biosynthesis V (8-desaturase, lower eukaryotes): 1, 0
- salinosporamide A biosynthesis: 1, 0
- norspermidine biosynthesis: 1, 0
- glycogen degradation II: 1, 0
- arsenate detoxification I (glutaredoxin): 1, 0
- cardiolipin biosynthesis II: 1, 0
- starch degradation II: 1, 0
- L-isoleucine degradation II: 1, 0
- glutathione-glutaredoxin redox reactions: 1, 0
- L-ascorbate degradation I (bacterial, anaerobic): 1, 0
- pyruvate fermentation to acetate and lactate I: 1, 0
- L-glutamate biosynthesis III: 1, 0
- NAD phosphorylation and dephosphorylation: 1, 0
- (S)-propane-1,2-diol degradation: 1, 0
- glycerol degradation V: 1, 0
- mevalonate degradation: 1, 0
- anaerobic aromatic compound degradation (Thauera aromatica): 1, 0
- pentose phosphate pathway (non-oxidative branch): 1, 0
- glycerol-3-phosphate to cytochrome bo oxidase electron transfer: 1, 0
- starch degradation V: 1, 0
- Ubiquinone and other terpenoid-quinone biosynthesis: 1, 0
- pyrimidine ribonucleosides salvage III: 1, 0
- adenine and adenosine salvage II: 1, 0
- xanthan biosynthesis: 1, 0
- L-asparagine degradation I: 1, 0
- pyrimidine nucleobases salvage II: 1, 0
- inosine 5'-phosphate degradation: 1, 0
- salidroside biosynthesis: 1, 0
- glycogen biosynthesis II (from UDP-D-Glucose): 1, 0
- L-threonine degradation III (to methylglyoxal): 1, 0
- pyrimidine nucleobases salvage I: 1, 0
- L-idonate degradation: 1, 0
- L-lysine degradation VIII: 1, 0
- Fructose and mannose metabolism: 1, 0
- palmitoleate biosynthesis II (plants and bacteria): 1, 0
- L-tryptophan degradation V (side chain pathway): 1, 0
- superpathway of guanine and guanosine salvage: 1, 0
- thiamine salvage III: 1, 0
- L-leucine degradation I: 1, 0
- cis-zeatin biosynthesis: 1, 0
- hyaluronan degradation: 1, 0
- queuosine biosynthesis II (queuine salvage): 1, 0
- adenine and adenosine salvage III: 1, 0
- 6-hydroxymethyl-dihydropterin diphosphate biosynthesis II (Methanocaldococcus): 1, 0
- UREA CYCLE: 1, 0
- L-citrulline biosynthesis: 1, 0
- fatty acid salvage: 1, 0
- D-gluconate degradation: 1, 0
- superpathway of L-cysteine biosynthesis (fungi): 1, 0
- L-cysteine biosynthesis VII (from S-sulfo-L-cysteine): 1, 0
- 2-oxoisovalerate decarboxylation to isobutanoyl-CoA: 1, 0
- flavin biosynthesis III (fungi): 1, 0
- purine ribonucleosides degradation: 1, 0
- Pyruvate metabolism: 1, 0
- acyl carrier protein metabolism: 1, 0
- sucrose degradation V (sucrose alpha-glucosidase): 1, 0
- methylerythritol phosphate pathway II: 1, 0
- pyrimidine deoxyribonucleotides biosynthesis from CTP: 1, 0
- L-leucine degradation III: 1, 0
- L-alanine degradation I: 1, 0
- tRNA-uridine 2-thiolation (bacteria): 1, 0
- 2-oxoglutarate decarboxylation to succinyl-CoA: 1, 0
- ammonia assimilation cycle III: 1, 0
- N-acetylglucosamine degradation II: 1, 0
- L-lyxose degradation: 1, 0
- phytol degradation: 1, 0
- pyrimidine deoxyribonucleotide phosphorylation: 1, 0
- L-asparagine biosynthesis II: 1, 0
- glycerol degradation I: 1, 0
- L-methionine degradation I (to L-homocysteine): 1, 0
- 4-hydroxybenzoate biosynthesis III (plants): 1, 0